One subsystem of KBase model GCF_000007765.1, a genome-scale metabolic model of Coxiella burnetii RSA 493: 17 reactions and 2 genes.
The model file names no subsystems; reactions are grouped by the subsystem or pathway that their identifiers have in BiGG, VMH, KEGG or MetaCyc, so a group may be only a fragment of its pathway.

1. (S)-3-Hydroxyhexadecanoyl-CoA:NAD+ oxidoreductase, EC 1.1.1.211, 1.1.1.35
   NAD + (S)-3-Hydroxyhexadecanoyl-CoA ⇌ NADH + H+ + 3-Oxopalmitoyl-CoA  (cytosol)
   Genes: yfcX

2. myristoyl-CoA:acetylCoA C-myristoyltransferase, EC 2.3.1.155, 2.3.1.16
   Acetyl-CoA + Myristoyl-CoA ⇌ CoA + 3-Oxopalmitoyl-CoA  (cytosol)
   Genes: CBU_0574

3. Hexanoyl-CoA:acetyl-CoA C-acyltransferase, EC 2.3.1.16
   Acetyl-CoA + Hexanoyl-CoA ⇌ CoA + 3-Oxooctanoyl-CoA  (cytosol)
   Genes: CBU_0574

4. (S)-Hydroxyoctanoyl-CoA:NAD+ oxidoreductase, EC 1.1.1.211, 1.1.1.35
   NAD + (S)-Hydroxyoctanoyl-CoA ⇌ NADH + H+ + 3-Oxooctanoyl-CoA  (cytosol)
   Genes: yfcX

5. (S)-Hydroxydecanoyl-CoA hydro-lyase, EC 4.2.1.17, 4.2.1.74
   (S)-Hydroxydecanoyl-CoA ⇌ H2O + (2E)-Decenoyl-CoA  (cytosol)
   Genes: yfcX

6. (S)-3-Hydroxydodecanoyl-CoA hydro-lyase, EC 4.2.1.17, 4.2.1.74
   (S)-3-Hydroxydodecanoyl-CoA ⇌ H2O + (2E)-Dodecenoyl-CoA  (cytosol)
   Genes: yfcX

7. (S)-3-Hydroxytetradecanoyl-CoA:NAD+ oxidoreductase, EC 1.1.1.211, 1.1.1.35
   NAD + (S)-3-Hydroxytetradecanoyl-CoA ⇌ NADH + H+ + 3-Oxotetradecanoyl-CoA  (cytosol)
   Genes: yfcX

8. Lauroyl-CoA:acetyl-CoA C-acyltransferase, EC 2.3.1.16
   Acetyl-CoA + Lauroyl-CoA ⇌ CoA + 3-Oxotetradecanoyl-CoA  (cytosol)
   Genes: CBU_0574

9. (S)-3-Hydroxyhexadecanoyl-CoA hydro-lyase, EC 4.2.1.17, 4.2.1.74
   (S)-3-Hydroxyhexadecanoyl-CoA ⇌ H2O + (2E)-Hexadecenoyl-CoA  (cytosol)
   Genes: yfcX

10. (S)-Hydroxydecanoyl-CoA:NAD+ oxidoreductase, EC 1.1.1.211, 1.1.1.35
   NAD + (S)-Hydroxydecanoyl-CoA ⇌ NADH + H+ + 3-Oxodecanoyl-CoA  (cytosol)
   Genes: yfcX

11. Octanoyl-CoA:acetyl-CoA C-acyltransferase, EC 2.3.1.16
   Acetyl-CoA + Octanoyl-CoA ⇌ CoA + 3-Oxodecanoyl-CoA  (cytosol)
   Genes: CBU_0574

12. (S)-Hydroxyoctanoyl-CoA hydro-lyase, EC 4.2.1.17, 4.2.1.74
   (S)-Hydroxyoctanoyl-CoA ⇌ H2O + (2E)-Octenoyl-CoA  (cytosol)
   Genes: yfcX

13. Decanoyl-CoA:acetyl-CoA C-acyltransferase, EC 2.3.1.16
   Acetyl-CoA + Decanoyl-CoA ⇌ CoA + 3-Oxododecanoyl-CoA  (cytosol)
   Genes: CBU_0574

14. (S)-3-Hydroxydodecanoyl-CoA:NAD+ oxidoreductase, EC 1.1.1.211, 1.1.1.35
   NAD + (S)-3-Hydroxydodecanoyl-CoA ⇌ NADH + H+ + 3-Oxododecanoyl-CoA  (cytosol)
   Genes: yfcX

15. (S)-Hydroxyhexanoyl-CoA:NAD+ oxidoreductase, EC 1.1.1.211, 1.1.1.35
   NAD + (S)-Hydroxyhexanoyl-CoA ⇌ NADH + H+ + 3-Oxohexanoyl-CoA  (cytosol)
   Genes: yfcX

16. butanoyl-CoA:acetyl-CoA C-butanoyltransferase, EC 2.3.1.16, 2.3.1.9
   Acetyl-CoA + Butyryl-CoA ⇌ CoA + 3-Oxohexanoyl-CoA  (cytosol)
   Genes: CBU_0574 or CBU_0574

17. (S)-3-Hydroxytetradecanoyl-CoA hydro-lyase, EC 4.2.1.17, 4.2.1.74
   (S)-3-Hydroxytetradecanoyl-CoA ⇌ H2O + (2E)-Tetradecenoyl-CoA  (cytosol)
   Genes: yfcX

Genes: yfcX, CBU_0574

Subsystem: Fatty acid elongation